3-chlorotoluene degradation I in an organism or community that the file does not name
Subsystem of ecoli_k12_genome (kshitijtandon/fisabio-gapseq-workshop), a genome-scale metabolic model of an organism or community that the file does not name. It holds 4 reactions and 1 gene.

- NAD + 3,4,6-Trichloro-cis-1,2-dihydroxycyclohexa-3,5-diene -> H+ + NADH + 3,4,6-Trichlorocatechol in the cytosol. cis-1,2-dihydrobenzene-1,2-diol:NAD+ oxidoreductase (EC 1.3.1.19), encoded by NP_417036.1.
- NAD + 3-Chloro-cis-1,2-dihydroxycyclohexa-3,5-diene <-> H+ + NADH + 3-Chlorocatechol in the cytosol. cis-1,2-dihydrobenzene-1,2-diol:NAD+ oxidoreductase (EC 1.3.1.19), encoded by NP_417036.1.
- NAD + (1R,2S)-3,5-dichlorocyclohexa-3,5-diene-1,2-diol -> H+ + NADH + 3,5-Dichlorocatechol in the cytosol. RXN-9854 (EC 1.3.1.119), encoded by NP_417036.1.
- NAD + (1R,2S)-3,4-dichlorocyclohexa-3,5-diene-1,2-diol -> H+ + NADH + 3,4-dichlorocatechol in the cytosol. RXN-9879 (EC 1.3.1.119), encoded by NP_417036.1.